AGORA2 Bacillus cereus BAG1X1 2: Cholesterol metabolism
Organism: Bacillus cereus BAG1X1 2
5 reactions and 7 genes.

- Dimethylallyl diphosphate + Isopentenyl diphosphate => Geranyl diphosphate + Diphosphate in the cytosol. Dimethylallyltranstransferase (EC 2.5.1.1), encoded by unknown gene and ICE_RS16940 and unknown genes. Rhea 22411; KEGG R01658; MetaNetX MNXR97512.
- Geranyl diphosphate + Isopentenyl diphosphate => Farnesyl diphosphate + Diphosphate in the cytosol. Geranyltranstransferase (EC 2.5.1.10), encoded by unknown genes and ICE_RS16940) or ICE_RS16940. Rhea 19364; KEGG R02003; MetaNetX MNXR99634.
- Farnesyl diphosphate + Isopentenyl diphosphate => 2-trans,6-trans,10-trans-geranylgeranyl diphosphate(3-) + Diphosphate in the cytosol. Farnesyltranstransferase (EC 2.5.1.29), encoded by (WP_000776079.1 or ICE_RS03790) or ICE_RS03780. MetaNetX MNXR55435.
- Farnesyl diphosphate + Isopentenyl diphosphate => Diphosphate + trans,trans,cis-Geranylgeranyl diphosphate in the cytosol. Farnesyltranstransferase (Trans, Trans, Cis-Geranylgeranyl Diphosphate-Generating) (EC 2.5.1.-), encoded by ICE_RS15165. MetaNetX MNXR99666.
- H+ + NADH + O2 + squalene => (S)-2,3-epoxysqualene + H2O + NAD+ in the cytosol. Squalene epoxidase (nad[c]), encoded by WP_000746521.1 or WP_001075742.1. MetaNetX MNXR4898.

Genes: ICE_RS16940, WP_000776079.1, ICE_RS03790, ICE_RS03780, ICE_RS15165, WP_000746521.1, WP_001075742.1